EMBL GEMs Lactobacillus frumenti DSM 13145: Transport, Inner Membrane
Organism: Lactobacillus frumenti DSM 13145
59 reactions and 18 genes.
The model file names no subsystems; reactions are grouped by the subsystem or pathway that their identifiers have in BiGG, VMH, KEGG or MetaCyc, so a group may be only a fragment of its pathway.

1. 2-Acyl-sn-glycero-3-phosphatidate (n-C12:0) transporter via facilitated diffusion (periplasm)
   2-dodecanoyl-sn-glycerol 3-phosphate [periplasm] => 2-dodecanoyl-sn-glycerol 3-phosphate [cytosol]

2. 2-Acyl-sn-glycero-3-phosphatidate (n-C14:0) transporter via facilitated diffusion (periplasm)
   2-tetradecanoyl-sn-glycerol 3-phosphate [periplasm] => 2-tetradecanoyl-sn-glycerol 3-phosphate [cytosol]

3. 2-Acyl-sn-glycero-3-phosphatidate (n-C16:1) transporter via facilitated diffusion (periplasm)
   2-hexadec-9-enoyl-sn-glycerol 3-phosphate [periplasm] => 2-hexadec-9-enoyl-sn-glycerol 3-phosphate [cytosol]

4. 2-Acyl-sn-glycero-3-phosphatidate (n-C18:1) transporter via facilitated diffusion (periplasm)
   2-octadec-11-enoyl-sn-glycerol 3-phosphate [periplasm] => 2-octadec-11-enoyl-sn-glycerol 3-phosphate [cytosol]

5. 2-Acyl-sn-glycero-3-phosphoethanolamine (n-C12:0) transporter via facilitated diffusion (periplasm)
   2-Acyl-sn-glycero-3-phosphoethanolamine (n-C12:0) [periplasm] => 2-Acyl-sn-glycero-3-phosphoethanolamine (n-C12:0) [cytosol]

6. 2-Acyl-sn-glycero-3-phosphoethanolamine (n-C14:0) transporter via facilitated diffusion (periplasm)
   2-Acyl-sn-glycero-3-phosphoethanolamine (n-C14:0) [periplasm] => 2-Acyl-sn-glycero-3-phosphoethanolamine (n-C14:0) [cytosol]

7. 2-Acyl-sn-glycero-3-phosphoethanolamine (n-C14:1) transporter via facilitated diffusion (periplasm)
   2-Acyl-sn-glycero-3-phosphoethanolamine (n-C14:1) [periplasm] => 2-Acyl-sn-glycero-3-phosphoethanolamine (n-C14:1) [cytosol]

8. 2-Acyl-sn-glycero-3-phosphoethanolamine (n-C16:0) transporter via facilitated diffusion (periplasm)
   2-Acyl-sn-glycero-3-phosphoethanolamine (n-C16:0) [periplasm] => 2-Acyl-sn-glycero-3-phosphoethanolamine (n-C16:0) [cytosol]

9. 2-Acyl-sn-glycero-3-phosphoethanolamine (n-C18:0) transporter via facilitated diffusion (periplasm)
   2-Acyl-sn-glycero-3-phosphoethanolamine (n-C18:0) [periplasm] => 2-Acyl-sn-glycero-3-phosphoethanolamine (n-C18:0) [cytosol]

10. 2-Acyl-sn-glycero-3-phosphoethanolamine (n-C18:1) transporter via facilitated diffusion (periplasm)
   2-Acyl-sn-glycero-3-phosphoethanolamine (n-C18:1) [periplasm] => 2-Acyl-sn-glycero-3-phosphoethanolamine (n-C18:1) [cytosol]

11. 2DHGLCNkt tpp
   H+ [periplasm] + 2-Dehydro-D-gluconate [periplasm] => H+ [cytosol] + 2-Dehydro-D-gluconate [cytosol]

12. D Glycerate 2 phosphate phosphate antiporter periplasm
   Phosphate [cytosol] + D-Glycerate 2-phosphate [periplasm] => D-Glycerate 2-phosphate [cytosol] + Phosphate [periplasm]
   Genes: WP_057752473.1

13. 3,4DHBZ1t LPAREN pp RPAREN
   H+ [periplasm] + 3,4-Dihydroxybenzoate [periplasm] <=> H+ [cytosol] + 3,4-Dihydroxybenzoate [cytosol]
   Genes: WP_057749448.1

14. 3 Phospho D glycerate phosphate antiporter periplasm
   Phosphate [cytosol] + 3-Phospho-D-glycerate [periplasm] => 3-Phospho-D-glycerate [cytosol] + Phosphate [periplasm]
   Genes: WP_057752473.1

15. L-alanine transport in via proton symport (periplasm)
   L-Alanine [periplasm] + H+ [periplasm] => L-Alanine [cytosol] + H+ [cytosol]
   Genes: WP_057750740.1

16. L-arabinose transport via proton antiport (periplasm)
   L-Arabinose [cytosol] + H+ [periplasm] => H+ [cytosol] + L-Arabinose [periplasm]
   Genes: WP_057749445.1 or WP_057750783.1

17. L-arginine transport via ABC system (periplasm), EC 3.6.3.21
   ATP [cytosol] + H2O [cytosol] + L-Arginine [periplasm] => ADP [cytosol] + L-Arginine [cytosol] + H+ [cytosol] + Phosphate [cytosol]
   Genes: WP_057750071.1 and WP_057750757.1

18. Arginine/agmatine antiport (periplasm)
   Agmatine [cytosol] + L-Arginine [periplasm] <=> L-Arginine [cytosol] + Agmatine [periplasm]

19. Arginine/ornithine antiporter (periplasm)
   Ornithine [cytosol] + L-Arginine [periplasm] <=> L-Arginine [cytosol] + Ornithine [periplasm]
   Genes: WP_057748845.1

20. Putrescine/ornithine antiporter (periplasm)
   Ornithine [cytosol] + Putrescine [periplasm] <=> Putrescine [cytosol] + Ornithine [periplasm]

21. L-aspartate transport in via proton symport (periplasm)
   L-Aspartate [periplasm] + H+ [periplasm] => L-Aspartate [cytosol] + H+ [cytosol]
   Genes: WP_057749543.1

22. Beta-alanine transport in via proton symport (periplasm)
   Beta-Alanine [periplasm] + H+ [periplasm] => Beta-Alanine [cytosol] + H+ [cytosol]
   Genes: WP_057750740.1

23. Benzyl alcohol transport in via proton symport (periplasm)
   H+ [periplasm] + Benzyl alcohol [periplasm] => H+ [cytosol] + Benzyl alcohol [cytosol]

24. Calcium transport via ABC system (periplasm), EC 3.6.3.8
   ATP [cytosol] + H2O [cytosol] + Calcium [periplasm] => ADP [cytosol] + Calcium [cytosol] + H+ [cytosol] + Phosphate [cytosol]
   Genes: WP_057748947.1

25. L-Cysteinylglycine (Cys-Gly) transport via ABC system (periplasm)
   ATP [cytosol] + H2O [cytosol] + Cys-Gly [periplasm] => ADP [cytosol] + Cys-Gly [cytosol] + H+ [cytosol] + Phosphate [cytosol]

26. CO2 transporter via diffusion (periplasm)
   CO2 [periplasm] <=> CO2 [cytosol]
   Genes: none (spontaneous)

27. D-alanine transport in via proton symport (periplasm)
   D-Alanine [periplasm] + H+ [periplasm] => D-Alanine [cytosol] + H+ [cytosol]
   Genes: WP_057750740.1

28. D-serine transport in via proton symport (periplasm)
   H+ [periplasm] + D-Serine [periplasm] => H+ [cytosol] + D-Serine [cytosol]
   Genes: WP_057750740.1

29. D-galactose transport in via proton symport (periplasm)
   D-Galactose [periplasm] + H+ [periplasm] => D-Galactose [cytosol] + H+ [cytosol]
   Genes: WP_057749448.1

30. D-glucose transport in via proton symport (periplasm)
   D-Glucose [periplasm] + H+ [periplasm] => D-Glucose [cytosol] + H+ [cytosol]
   Genes: WP_057749448.1

31. L-glutamate transport via proton symport, reversible (periplasm)
   L-Glutamate [periplasm] + H+ [periplasm] <=> L-Glutamate [cytosol] + H+ [cytosol]
   Genes: WP_057749543.1

32. Glycerol-3-phosphate : phosphate antiporter (periplasm)
   Phosphate [cytosol] + Glycerol 3-phosphate [periplasm] => Glycerol 3-phosphate [cytosol] + Phosphate [periplasm]
   Genes: WP_057747967.1

33. Glycine transport in via proton symport (periplasm)
   Glycine [periplasm] + H+ [periplasm] => Glycine [cytosol] + H+ [cytosol]
   Genes: WP_057750740.1

34. Glutathione export via ABC system (cytoplasm to periplasm)
   ATP [cytosol] + Reduced glutathione [cytosol] + H2O [cytosol] => ADP [cytosol] + H+ [cytosol] + Phosphate [cytosol] + Reduced glutathione [periplasm]
   Genes: WP_057748009.1 and WP_057748012.1

35. H2O transport via diffusion (periplasm)
   H2O [periplasm] <=> H2O [cytosol]
   Genes: none (spontaneous)

36. 3-hydroxycinnamic acid transport via proton symport, reversible (periplasm)
   3-hydroxycinnamic acid [periplasm] + H+ [periplasm] <=> 3-hydroxycinnamic acid [cytosol] + H+ [cytosol]
   Genes: WP_057749448.1

37. L-histidine transport via ABC system (periplasm), EC 3.6.3.21
   ATP [cytosol] + H2O [cytosol] + L-Histidine [periplasm] => ADP [cytosol] + H+ [cytosol] + L-Histidine [cytosol] + Phosphate [cytosol]
   Genes: WP_057750071.1 and WP_057750757.1

38. Lactose transport via proton aniport (periplasm)
   Lactose [cytosol] + H+ [periplasm] => H+ [cytosol] + Lactose [periplasm]
   Genes: WP_057749445.1 or WP_057750783.1

39. L-lysine transport via ABC system (periplasm), EC 3.6.3.21
   ATP [cytosol] + H2O [cytosol] + L-Lysine [periplasm] => ADP [cytosol] + H+ [cytosol] + L-Lysine [cytosol] + Phosphate [cytosol]
   Genes: WP_057750071.1 and WP_057750757.1

40. L-lysine transport in via proton symport (periplasm)
   H+ [periplasm] + L-Lysine [periplasm] => H+ [cytosol] + L-Lysine [cytosol]
   Genes: WP_057749210.1

41. Phosphatidate transport via ABC system (n-C12:0, periplasm)
   ATP [cytosol] + H2O [cytosol] + 1,2-didodecanoyl-sn-glycerol 3-phosphate [cytosol] => ADP [cytosol] + H+ [cytosol] + Phosphate [cytosol] + 1,2-didodecanoyl-sn-glycerol 3-phosphate [periplasm]
   Genes: WP_057748168.1

42. Phosphatidate transport via ABC system (n-C14:0, periplasm)
   ATP [cytosol] + H2O [cytosol] + 1,2-ditetradecanoyl-sn-glycerol 3-phosphate [cytosol] => ADP [cytosol] + H+ [cytosol] + Phosphate [cytosol] + 1,2-ditetradecanoyl-sn-glycerol 3-phosphate [periplasm]
   Genes: WP_057748168.1

43. Phosphatidate transport via ABC system (n-C16:0, periplasm)
   ATP [cytosol] + H2O [cytosol] + 1,2-dihexadecanoyl-sn-glycerol 3-phosphate [cytosol] => ADP [cytosol] + H+ [cytosol] + Phosphate [cytosol] + 1,2-dihexadecanoyl-sn-glycerol 3-phosphate [periplasm]
   Genes: WP_057748168.1

44. Phosphatidate transport via ABC system (n-C16:1, periplasm)
   ATP [cytosol] + H2O [cytosol] + 1,2-dihexadec-9-enoyl-sn-glycerol 3-phosphate [cytosol] => ADP [cytosol] + H+ [cytosol] + Phosphate [cytosol] + 1,2-dihexadec-9-enoyl-sn-glycerol 3-phosphate [periplasm]
   Genes: WP_057748168.1

45. Phosphatidate transport via ABC system (n-C18:1, periplasm)
   ATP [cytosol] + H2O [cytosol] + 1,2-dioctadec-11-enoyl-sn-glycerol 3-phosphate [cytosol] => ADP [cytosol] + H+ [cytosol] + Phosphate [cytosol] + 1,2-dioctadec-11-enoyl-sn-glycerol 3-phosphate [periplasm]
   Genes: WP_057748168.1

46. Phosphatidylethanolamine transport via ABC system (n-C12:0, periplasm)
   ATP [cytosol] + H2O [cytosol] + Phosphatidylethanolamine (didodecanoyl, n-C12:0) [cytosol] => ADP [cytosol] + H+ [cytosol] + Phosphate [cytosol] + Phosphatidylethanolamine (didodecanoyl, n-C12:0) [periplasm]
   Genes: WP_057748168.1 or WP_057748171.1

47. Phosphatidylethanolamine transport via ABC system (n-C14:0, periplasm)
   ATP [cytosol] + H2O [cytosol] + Phosphatidylethanolamine (ditetradecanoyl, n-C14:0) [cytosol] => ADP [cytosol] + H+ [cytosol] + Phosphate [cytosol] + Phosphatidylethanolamine (ditetradecanoyl, n-C14:0) [periplasm]
   Genes: WP_057748168.1

48. Phosphatidylethanolamine transport via ABC system (n-C14:1, periplasm)
   ATP [cytosol] + H2O [cytosol] + Phosphatidylethanolamine (ditetradec-7-enoyl, n-C14:1) [cytosol] => ADP [cytosol] + H+ [cytosol] + Phosphate [cytosol] + Phosphatidylethanolamine (ditetradec-7-enoyl, n-C14:1) [periplasm]
   Genes: WP_057748168.1

49. Phosphatidylethanolamine transport via ABC system (n-C16:0, periplasm)
   ATP [cytosol] + H2O [cytosol] + Phosphatidylethanolamine (dihexadecanoyl, n-C16:0) [cytosol] => ADP [cytosol] + H+ [cytosol] + Phosphate [cytosol] + Phosphatidylethanolamine (dihexadecanoyl, n-C16:0) [periplasm]
   Genes: WP_057748168.1 or WP_057748171.1

50. Phosphatidylethanolamine transport via ABC system (n-C18:0, periplasm)
   ATP [cytosol] + H2O [cytosol] + Phosphatidylethanolamine (dioctadecanoyl, n-C18:0) [cytosol] => ADP [cytosol] + H+ [cytosol] + Phosphate [cytosol] + Phosphatidylethanolamine (dioctadecanoyl, n-C18:0) [periplasm]
   Genes: WP_057748168.1 or WP_057748171.1

51. Phosphatidylethanolamine transport via ABC system (n-C18:1, periplasm)
   ATP [cytosol] + H2O [cytosol] + Phosphatidylethanolamine (dioctadec-11-enoyl, n-C18:1) [cytosol] => ADP [cytosol] + H+ [cytosol] + Phosphate [cytosol] + Phosphatidylethanolamine (dioctadec-11-enoyl, n-C18:1) [periplasm]
   Genes: WP_057748168.1 or WP_057748171.1

52. Phosphoenolpyruvate phosphate antiporter periplasm
   Phosphate [cytosol] + Phosphoenolpyruvate [periplasm] => Phosphoenolpyruvate [cytosol] + Phosphate [periplasm]
   Genes: WP_057752473.1

53. L-tryptophan reversible transport via proton symport (periplasm)
   H+ [periplasm] + L-Tryptophan [periplasm] <=> H+ [cytosol] + L-Tryptophan [cytosol]

54. L-cysteine export via ABC system (cytoplasm to periplasm), EC 3.6.3.21
   ATP [cytosol] + L-Cysteine [cytosol] + H2O [cytosol] => ADP [cytosol] + H+ [cytosol] + Phosphate [cytosol] + L-Cysteine [periplasm]
   Genes: WP_057748009.1 and WP_057748012.1

55. L-cysteine uptake via ABC system (periplasm), EC 3.6.3.21
   ATP [cytosol] + H2O [cytosol] + L-Cysteine [periplasm] => ADP [cytosol] + L-Cysteine [cytosol] + H+ [cytosol] + Phosphate [cytosol]

56. D-arabinose transport via proton symport (periplasm)
   H+ [periplasm] + D Arabinose [periplasm] => H+ [cytosol] + D Arabinose [cytosol]

57. D-arabinose transport via proton antiport (periplasm)
   H+ [periplasm] + D Arabinose [cytosol] => H+ [cytosol] + D Arabinose [periplasm]
   Genes: WP_057749445.1 or WP_057750783.1 or WP_057752364.1

58. Melibiose transport in via symport (periplasm)
   H+ [periplasm] + Melibiose [periplasm] => H+ [cytosol] + Melibiose [cytosol]
   Genes: WP_057747665.1

59. Melibiose transport in via antiport (periplasm)
   Melibiose [cytosol] + H+ [periplasm] => H+ [cytosol] + Melibiose [periplasm]
   Genes: WP_057749445.1 or WP_057750783.1